A KEGG organism pathway
Organism: Shewanella sp. YLB-09 (Prokaryotes > Bacteria > other Gammaproteobacteria > Shewanella)
The steps and any description are KEGG's general ones. This genome's genes are matched to them by orthology.
Only part of this genome's gene assignments is listed here.

## Genes
ribA (FS418_09715): GTP cyclohydrolase II [K01497; EC 3.5.4.25]
fadD (FS418_12105): long-chain-fatty-acid---CoA ligase [K01897; EC 6.2.1.3]
secE (FS418_25745): preprotein translocase subunit SecE [K03073]
secG (FS418_20310): preprotein translocase subunit SecG [K03075]
secY (FS418_25580): preprotein translocase subunit SecY [K03076]
yajC (FS418_16850): preprotein translocase subunit YajC [K03210]
crp (FS418_22870): CRP/FNR family transcriptional regulator, cyclic AMP receptor protein [K10914]
lsrK (FS418_21185): autoinducer-2 kinase [K11216; EC 2.7.1.189]

This pathway is Quorum sensing - Shewanella sp. YLB-09.
KEGG pathway shey02024
Class: Cellular Processes > Cellular community - prokaryotes
